Glycolysis / Gluconeogenesis in Segatella oris
Subsystem of 28135.5 (emmamglass/PATHGENN), a genome-scale metabolic model of Segatella oris. It holds 23 reactions and 36 genes.
The model file names no subsystems; reactions are grouped by the subsystem or pathway that their identifiers have in BiGG, VMH, KEGG or MetaCyc, so a group may be only a fragment of its pathway.
Gene identifiers with a prefix, such as tbz:BK011_03200, appear to be sequence matches in KEGG and can belong to other species.

- Oxaloacetate + ITP -> Phosphoenolpyruvate + IDP + CO2 in the cytosol. Itp:Oxaloacetate Carboxy-Lyase (Adding Itp; Phosphoenolpyruvate-Forming) (EC 4.1.1.32), encoded by tbz:BK011_03200.
- Oxaloacetate + GTP <-> GDP + CO2 + Phosphoenolpyruvate in the cytosol. Gtp:Oxaloacetate Carboxy-Lyase (Adding Gtp;Phosphoenolpyruvate-Forming) (EC 4.1.1.32), encoded by tbz:BK011_03200.
- ADP + Phosphoenolpyruvate + H+ <-> ATP + Pyruvate in the cytosol. ATP:pyruvate 2-O-phosphotransferase (EC 2.7.1.40), encoded by mlp:MLM_2537 or poc:NCTC13071_01636.
- Pyruvate + TPP + H+ -> CO2 + 2-Hydroxyethyl-ThPP in the cytosol. pyruvate dehydrogenase E1 component alpha subunit (EC 1.2.4.1, 2.2.1.6, 4.1.1.1), encoded by poc:NCTC13071_00847 or poc:NCTC13071_00846.
- CoA + Pyruvate + 2 Oxidizedferredoxin <-> CO2 + Acetyl-CoA + H+ + 2 Reducedferredoxin in the cytosol. pyruvate synthase (EC 1.2.7.-, 1.2.7.1), encoded by poc:NCTC13071_00343 or poc:NCTC13071_02377 or poc:NCTC13071_00344 or poc:NCTC13071_01562 or poc:NCTC13071_02376.
- 2-Phospho-D-glycerate <-> H2O + Phosphoenolpyruvate in the cytosol. 14-3-2-protein (EC 4.2.1.11), encoded by poc:NCTC13071_00830 or pfla:Pflav_081640.
- ATP + Oxaloacetate <-> ADP + CO2 + Phosphoenolpyruvate in the cytosol. ATP:oxaloacetate carboxy-lyase (transphosphorylating) (EC 4.1.1.49), encoded by poc:NCTC13071_00856.
- Glucose-1-phosphate <-> D-glucose-6-phosphate in the cytosol. Phosphoglucomutase (EC 5.4.2.2, 5.4.2.5), encoded by salx:SALLE_v1c03860 or poc:NCTC13071_01484.
- D-glucose-6-phosphate <-> beta-D-Glucose 6-phosphate in the cytosol. Glucose-6-Phosphate Isomerase (EC 5.1.3.15, 5.3.1.9), encoded by poc:NCTC13071_00339.
- beta-D-Glucose 6-phosphate <-> D-fructose-6-phosphate in the cytosol. Glucose-6-Phosphate Isomerase (EC 5.3.1.9), encoded by poc:NCTC13071_00339.
- ATP + beta-D-Glucose <-> ADP + H+ + beta-D-Glucose 6-phosphate in the cytosol. Glucokinase (EC 2.7.1.1, 2.7.1.2), encoded by poc:NCTC13071_01920 or myl:C3E77_01360.
- 3-Phosphoglycerate <-> 2-Phospho-D-glycerate in the cytosol. 2-Phospho-D-glycerate 2,3-phosphomutase (EC 5.4.2.1, 5.4.2.11, 5.4.2.12), encoded by csm:CSUB8521_1011 or noz:DMB37_07705 or poc:NCTC13071_01644 or pdt:Prede_0342 or poc:NCTC13071_02597.
- D-Glucose <-> beta-D-Glucose in the cytosol. Aldose 1-epimerase (EC 5.1.3.3), encoded by poc:NCTC13071_00871 or poc:NCTC13071_01650 or pdn:HMPREF9137_1999 or poc:NCTC13071_01627 or synp:Syn7502_02178.
- ATP + ALPHA-D-GLUCOSE <-> ADP + H+ + 6-O-phosphonato-alpha-D-glucopyranose in the cytosol. ATP:alpha-D-glucose 6-phosphotransferase (EC 2.7.1.1, 2.7.1.2), encoded by poc:NCTC13071_01920 or myl:C3E77_01360.
- 6-O-phosphonato-alpha-D-glucopyranose <-> 6-O-phosphonato-beta-D-fructofuranose in the cytosol. RXN-6182 (EC 5.3.1.9), encoded by poc:NCTC13071_00339.
- H2O + 1,6-di-O-phosphonato-beta-D-fructofuranose <-> Phosphate + 6-O-phosphonato-beta-D-fructofuranose in the cytosol. D-fructose 1,6-diphosphatase (EC 3.1.3.11), encoded by poc:NCTC13071_01588.
- ATP + 6-O-phosphonato-beta-D-fructofuranose <-> ADP + H+ + 1,6-di-O-phosphonato-beta-D-fructofuranose in the cytosol. 6-phosphofructokinase (EC 2.7.1.11), encoded by poc:NCTC13071_01318.
- 1,6-di-O-phosphonato-beta-D-fructofuranose <-> Glycerone-phosphate + Glyceraldehyde3-phosphate in the cytosol. 1,6-Diphosphofructose aldolase (EC 4.1.2.13), encoded by poc:NCTC13071_02388.
- Glyceraldehyde3-phosphate <-> Glycerone-phosphate in the cytosol. Triosephosphate Isomerase (EC 5.3.1.1), encoded by peo:AS203_08950.
- NAD + Phosphate + Glyceraldehyde3-phosphate <-> NADH + H+ + 1,3-Bisphospho-D-glycerate in the cytosol. 3-phosphoglyceraldehyde dehydrogenase (EC 1.2.1.12, 1.2.1.59), encoded by poc:NCTC13071_01938.
- ATP + 3-Phosphoglycerate <-> 1,3-Bisphospho-D-glycerate + ADP in the cytosol. 3-PGK (EC 2.7.2.3), encoded by poc:NCTC13071_01060.
- H2O + NAD + Acetaldehyde -> NADH + Acetate + 2 H+ in the cytosol. Acetaldehyde:NAD+ oxidoreductase (EC 1.2.1.3, 1.2.1.5), no gene assigned.
- ATP + CoA + Acetate -> PPi + AMP + Acetyl-CoA + H+ in the cytosol. Acetyl-Coa Synthetase (EC 6.2.1.1), encoded by rch:RUM_09930 or poc:NCTC13071_02536.